Phenylalanine metabolism in Leptospira interrogans serogroup Icterohaemorrhagiae serovar copenhageni (strain Fiocruz L1-130)
Subsystem of Path2Models BMID000000140361, a genome-scale metabolic model of Leptospira interrogans serogroup Icterohaemorrhagiae serovar copenhageni (strain Fiocruz L1-130). It holds 17 reactions and 19 genes.
The model assigns no subsystems; reactions are grouped by the KEGG pathway of their KEGG reaction, so a group may be only a fragment of its pathway. Arrows are two-way because the pipeline did not curate directions.

1. L-Phenylalanine:2-oxoglutarate aminotransferase, EC 2.6.1.1, 2.6.1.24, 2.6.1.42, 2.6.1.5, 2.6.1.57, 2.6.1.58, 2.6.1.60, 2.6.1.7, 2.6.1.9
   2-oxoglutarate + L-phenylalanine ⇌ keto-phenylpyruvate + L-glutamate  (intracellular)
   Genes: hisC or LIC_RS09130 or MetaCyc_GHQI_1759_MONOMER or MetaCyc_GHQI_1786_MONOMER or MetaCyc_GHQI_2161_MONOMER

2. L-phenylalanine:NAD+ oxidoreductase (deaminating), EC 1.4.1.20, 1.4.1.9
   H2O + NAD(+) + L-phenylalanine ⇌ H(+) + NADH(2-) + NH4(+) + keto-phenylpyruvate  (intracellular)
   Genes: LIC_RS09130 or hisC

3. trans-cinnamate,NADH:oxygen oxidoreductase (2,3-hydroxylating), EC 1.14.12.19
   H(+) + NADH(2-) + dioxygen + (2E)-3-phenylprop-2-enoate ⇌ (2E)-3-(cis-5,6-dihydroxycyclohexa-1,3-dien-1-yl)prop-2-enoate + NAD(+)  (intracellular)
   Genes: LIC_RS03270

4. 3-phenylpropanoate,NADH:oxygen oxidoreductase (2,3-hydroxylating), EC 1.14.12.19
   H(+) + NADH(2-) + 3-phenylpropionate + dioxygen ⇌ 3-(cis-5,6-dihydroxycyclohexa-1,3-dienyl)propanoate + NAD(+)  (intracellular)
   Genes: LIC_RS03270

5. (S)-3-hydroxyacyl-CoA:NAD+ oxidoreductase, EC 1.1.1.157, 1.1.1.35
   H(+) + NADH(2-) + 3-oxoadipyl-CoA(5-) ⇌ 3-hydroxyadipyl-CoA + NAD(+)  (intracellular)
   Genes: MetaCyc_GHQI_3291_MONOMER

6. (3S)-3-hydroxyacyl-CoA hydro-lyase, EC 4.2.1.17
   H2O + 2,3-didehydroadipoyl-CoA ⇌ 3-hydroxyadipyl-CoA  (intracellular)
   Genes: LIC_RS13460

7. Phenylethylalcohol:NAD+ oxidoreductase, EC 1.1.1.1, 1.1.1.90
   H(+) + NADH(2-) + phenylacetaldehyde ⇌ 2-phenylethanol + NAD(+)  (intracellular)
   Genes: MetaCyc_GHQI_252_MONOMER or MetaCyc_GHQI_958_MONOMER or MetaCyc_GHQI_1069_MONOMER or MetaCyc_GHQI_1355_MONOMER or MetaCyc_GHQI_1583_MONOMER or MetaCyc_GHQI_2159_MONOMER

8. acetaldehyde:NAD+ oxidoreductase (CoA-acetylating), EC 1.2.1.10
   H(+) + NADH(2-) + acetyl-CoA(4-) ⇌ CoA + acetaldehyde + NAD(+)  (intracellular)
   Genes: MetaCyc_GHQI_2753_MONOMER

9. 2-phenylacetamide amidohydrolase, EC 3.5.1.4
   H(+) + H2O + 2-phenylacetamide ⇌ H(+) + NH4(+) + phenylacetate  (intracellular)
   Genes: LIC_RS12225

10. L-Phenylalanine:oxygen oxidoreductase (deaminating), EC 1.4.3.2
   H2O + dioxygen + L-phenylalanine ⇌ NH4(+) + keto-phenylpyruvate + hydrogen peroxide  (intracellular)
   Genes: LIC_RS09130 or hisC

11. L-phenylalanine:pyruvate aminotransferase, EC 2.6.1.58
   pyruvate + L-phenylalanine ⇌ keto-phenylpyruvate + L-alanine zwitterion  (intracellular)
   Genes: LIC_RS09130 or hisC

12. Phenylacetate:CoA ligase, EC 6.2.1.-, 6.2.1.30
   diphosphate(3-) + AMP + phenylacetyl-CoA(4-) ⇌ CoA + ATP + phenylacetate  (intracellular)

13. Succinyl-CoA:acetyl-CoA C-acyltransferase, EC 2.3.1.-, 2.3.1.16, 2.3.1.174
   CoA + 3-oxoadipyl-CoA(5-) ⇌ acetyl-CoA(4-) + succinyl-CoA(5-)  (intracellular)
   Genes: LIC_RS06745 or LIC_RS16875

14. 2-oxepin-2(3H)-ylideneacetyl-CoA hydrolyase, EC 3.7.1.16
   H2O + oxepin-CoA ⇌ 3-oxo-5,6-dehydrosuberyl-CoA semialdehyde  (intracellular)

15. 3-oxo-5,6-dehydrosuberyl-CoA semialdehyde:NADP+ oxidoreductase, EC 1.17.1.7
   H2O + 3-oxo-5,6-dehydrosuberyl-CoA semialdehyde + NADP(+) ⇌ 2 H(+) + 3-oxo-5,6-dehydrosuberyl-CoA + NADPH  (intracellular)

16. 2-(1,2-epoxy-1,2-dihydrophenyl)acetyl-CoA isomerase, EC 5.3.3.18
   oxepin-CoA ⇌ 2-(1,2-epoxy-1,2-dihydrophenyl)acetyl-CoA  (intracellular)
   Genes: MetaCyc_GHQI_66_MONOMER

17. phenylacetyl-CoA:oxygen oxidoreductase (1,2-epoxidizing), EC 1.14.13.149
   H2O + 2-(1,2-epoxy-1,2-dihydrophenyl)acetyl-CoA + NADP(+) ⇌ H(+) + dioxygen + phenylacetyl-CoA(4-) + NADPH  (intracellular)

Genes: hisC, LIC_RS09130, MetaCyc_GHQI_1759_MONOMER, MetaCyc_GHQI_1786_MONOMER, MetaCyc_GHQI_2161_MONOMER, LIC_RS12225, LIC_RS03270, LIC_RS13460, LIC_RS06745, LIC_RS16875, MetaCyc_GHQI_66_MONOMER, MetaCyc_GHQI_3291_MONOMER, MetaCyc_GHQI_252_MONOMER, MetaCyc_GHQI_958_MONOMER, MetaCyc_GHQI_1069_MONOMER, MetaCyc_GHQI_1355_MONOMER, MetaCyc_GHQI_1583_MONOMER, MetaCyc_GHQI_2159_MONOMER, MetaCyc_GHQI_2753_MONOMER